gapfilled_cpd15352_c0 (C-CoMP-STC/GEM-mit1002): genome-scale metabolic model of an organism or community that the file does not name
File gapfilled_cpd15352_c0.xml in the GitHub repository C-CoMP-STC/GEM-mit1002.
kbase_compartment_data_c0: {'pH': 7, 'potential': 0, 'compartmentIndex': '0'}
kbase_compartment_data_e0: {'pH': 7, 'potential': 0, 'compartmentIndex': '0'}

The model has 2599 reactions, 1244 metabolites and 841 genes. Metabolites by compartment: cytosol 1182, extracellular 62.
The model file names no subsystems; reactions are grouped by the subsystem or pathway that their identifiers have in BiGG, VMH, KEGG or MetaCyc, so a group may be only a fragment of its pathway.

Subsystems (reactions, genes):
- Exchange and demand reactions: 1299, 0
- Reactions with no subsystem: 317, 235
- Purine metabolism: 79, 54
- Transport: 74, 88
- Pyrimidine metabolism: 71, 32
- Fatty acid biosynthesis: 35, 18
- Arginine and proline metabolism: 29, 31
- Alanine, aspartate and glutamate metabolism: 26, 28
- Glycine, serine and threonine metabolism: 25, 33
- Valine, leucine and isoleucine degradation: 23, 19
- Glycolysis / Gluconeogenesis: 23, 27
- Pentose phosphate pathway: 21, 14
- Phenylalanine, tyrosine and tryptophan biosynthesis: 20, 17
- Porphyrin and chlorophyll metabolism: 19, 18
- Histidine metabolism: 18, 14
- Folate biosynthesis: 17, 18
- Cysteine and methionine metabolism: 17, 20
- Ubiquinone and other terpenoid-quinone biosynthesis: 16, 12
- Pantothenate and CoA biosynthesis: 15, 12
- Pentose and glucuronate interconversions: 15, 9
- Fatty acid elongation: 15, 11
- Valine, leucine and isoleucine biosynthesis: 15, 10
- Galactose metabolism: 15, 6
- Fructose and mannose metabolism: 14, 5
- Glyoxylate and dicarboxylate metabolism: 14, 15
- Lipopolysaccharide biosynthesis: 13, 13
- Pyruvate metabolism: 13, 16
- Citrate cycle (TCA cycle): 12, 12
- Nicotinate and nicotinamide metabolism: 12, 15
- Fatty Acid Degradation: 12, 17
- Lysine biosynthesis: 12, 10
- Phenylalanine metabolism: 11, 16
- Terpenoid backbone biosynthesis: 11, 9
- Propanoate metabolism: 11, 14
- Amino sugar and nucleotide sugar metabolism: 11, 9
- Lysine degradation: 10, 2
- biotin biosynthesis I: 10, 7
- Starch and sucrose metabolism: 9, 7
- Riboflavin metabolism: 9, 6
- One carbon pool by folate: 9, 9
- Butanoate metabolism: 9, 7
- Vitamin B6 metabolism: 8, 8
- Benzoate degradation: 8, 6
- Peptidoglycan biosynthesis: 7, 6
- Methane metabolism: 7, 5
- Thiamine metabolism: 7, 4
- Biotin metabolism: 7, 5
- Glutathione metabolism: 6, 17
- Streptomycin biosynthesis: 6, 7
- Nitrogen metabolism: 6, 5
- molybdenum cofactor biosynthesis: 6, 5
- beta-Alanine metabolism: 5, 4
- Tryptophan metabolism: 5, 3
- Glycerophospholipid metabolism: 5, 3
- Glycerolipid metabolism: 5, 8
- Tyrosine metabolism: 4, 2
- Carbon fixation in photosynthetic organisms: 4, 3
- superpathway of chorismate metabolism: 4, 5
- Inositol phosphate metabolism: 3, 1
- D-Alanine metabolism: 3, 3
- Sulfur metabolism: 3, 7
- Synthesis and degradation of ketone bodies: 3, 4
- Naphthalene degradation: 3, 0
- 2-methylcitrate cycle II: 3, 0
- glycerol-3-phosphate to cytochrome bo oxidase electron transfer: 2, 1
- Taurine and hypotaurine metabolism: 2, 2
- Aminobenzoate degradation: 2, 4
- Carbon fixation pathways in prokaryotes: 2, 3
- Geraniol degradation: 2, 2
- D-Glutamine and D-glutamate metabolism: 2, 2
- adenosylcobalamin biosynthesis II (aerobic): 2, 2
- aerobic respiration I (cytochrome c): 2, 8
- long-chain fatty acid activation: 2, 7
- thiazole biosynthesis II (aerobic bacteria): 2, 2
- bis(guanylyl molybdenum cofactor) biosynthesis: 2, 1
- L-histidine degradation II: 2, 0
- catechol degradation to beta-ketoadipate: 2, 0
- Biosynthesis of siderophore group nonribosomal peptides: 1, 2
- superpathway of (Kdo)2-lipid A biosynthesis: 1, 1
- (aminomethyl)phosphonate degradation: 1, 1
- 2-deoxy-D-glucose 6-phosphate degradation: 1, 2
- sporopollenin precursors biosynthesis: 1, 1
- Cyanoamino acid metabolism: 1, 4
- L-lysine biosynthesis I: 1, 1
- glycerol degradation I: 1, 1
- superpathway of phospholipid biosynthesis I (bacteria): 1, 1
- 1,3-propanediol biosynthesis (engineered): 1, 1
- superoxide radicals degradation: 1, 2
- Aminoacyl-tRNA biosynthesis: 1, 1
- rubber biosynthesis: 1, 1
- glycerol degradation V: 1, 1
- formaldehyde oxidation II (glutathione-dependent): 1, 1
- heterolactic fermentation: 1, 1
- ATP biosynthesis: 1, 9
- superpathway of methylglyoxal degradation: 1, 3
- Biosynthesis of unsaturated fatty acids: 1, 1
- ophiobolin F biosynthesis: 1, 1
- enterobacterial common antigen biosynthesis: 1, 1
- phenylmercury acetate degradation: 1, 1
- L-valine degradation I: 1, 1
- Styrene degradation: 1, 1
- superpathway of histidine, purine, and pyrimidine biosynthesis: 1, 1
- 9-decynoate biosynthesis: 1, 1
- sedoheptulose bisphosphate bypass: 1, 1
- pentose phosphate pathway (oxidative branch) I: 1, 1
- beta-alanine biosynthesis II: 1, 1
- superpathway of fucose and rhamnose degradation: 1, 1
- thiamine diphosphate biosynthesis I (E. coli): 1, 1
- cytidylyl molybdenum cofactor biosynthesis: 1, 1
- prenylated FMNH2 biosynthesis: 1, 1
- biotin biosynthesis II: 1, 1
- thiazole biosynthesis I (facultative anaerobic bacteria): 1, 1
- guanylyl molybdenum cofactor biosynthesis: 1, 1
- pyruvate fermentation to acetate and lactate I: 1, 3
- methylerythritol phosphate pathway I: 1, 1
- lipoate biosynthesis and incorporation III (Bacillus): 1, 1
- glycogen degradation I: 1, 1
- L-lysine degradation VII: 1, 0
- Tropane, piperidine and pyridine alkaloid biosynthesis: 1, 0
- Toluene degradation: 1, 0
- pyrimidine deoxyribonucleosides degradation: 1, 0
- superpathway of L-arginine, putrescine, and 4-aminobutanoate degradation: 1, 0
- alginate degradation: 1, 0
- pyruvate fermentation to propanoate I: 1, 0
- superpathway of pentose and pentitol degradation: 1, 0
- mixed acid fermentation: 1, 0

Biomass reaction GramNegativeBiomass: 0.031 DNA + 0.563 Protein + 0.21 mRNA + 0.00280458 CoA + 0.00280458 ACP + 0.00280458 NAD + 0.00280458 NADP + 0.00280458 K+ + 0.00280458 Mg + 0.00280458 fe3 + 0.00280458 Ca2+ + 0.00280458 Cl- + 0.00280458 Co2+ + 0.00280458 Cu2+ + 0.00280458 FAD + 0.00280458 Fe2+ + 0.00280458 Mn2+ + 0.00280458 Sulfate + 0.00280458 Zn2+ + 0.00280458 Pyridoxal phosphate + 0.00280458 Riboflavin + 0.00280458 S-Adenosyl-L-methionine + 0.00280458 10-Formyltetrahydrofolate + 0.00280458 Tetrahydrofolate + 0.00280458 5-Methyltetrahydrofolate + 0.00280458 GSH + 0.00280458 Heme + 0.00280458 Siroheme + 0.00280458 Spermidine + 0.00280458 Putrescine + 0.00280458 TPP + 0.00280458 Ubiquinone-8 + 0.00280458 2-Demethylmenaquinone 8 + 0.00280458 Menaquinone 8 + 0.00280458 Calomide + 0.00280458 BIOT + 0.00280458 UDP-N-acetylglucosamine + 0.00280458 FMN + 0.0311018 Stearoylcardiolipin (B. subtilis) + 0.0311018 Phosphatidylglycerol dioctadecanoyl + 0.0311018 phosphatidylethanolamine dioctadecanoyl + 0.0250024 core oligosaccharide lipid A + 0.0250024 Bactoprenyl diphosphate + 0.0250024 Peptidoglycan polymer (n subunits) + 40 ATP + 40 H2O => 0.00280458 apo-ACP + 39.9972 Phosphate + 0.00280458 Dimethylbenzimidazole + 0.00280458 Cobinamide + 0.0250024 Peptidoglycan polymer (n-1 subunits) + 40 ADP + 40 H+ + Biomass